One subsystem of AGORA2 Blautia nov ERR2221404, a genome-scale metabolic model of Blautia nov ERR2221404, version 2.01: 18 reactions and 30 genes.

- 5-Deoxyadenosine + H2O -> 5-deoxyribose + Adenine in the cytosol. 5-deoxyadenosine nuclosidase, no gene assigned.
- N(2)-acetyl-L-ornithine + 2-Oxoglutarate <-> 2-acetamido-5-oxopentanoate + L-glutamate in the cytosol. acetylornithine transaminase (EC 2.6.1.11), encoded by ERR2221404.contigs.RAST.CDS.823 or ERR2221404.contigs.RAST.CDS.94.
- ATP + L-glutamate -> ADP + L-Glutamate 5-phosphate in the cytosol. glutamate 5-kinase (EC 2.7.2.11), encoded by ERR2221404.contigs.RAST.CDS.1679.
- L-Glutamate 5-phosphate + H+ + NADPH <-> L-Glutamate 5-semialdehyde + NADP+ + phosphate in the cytosol. Glutamate-5-semialdehyde dehydrogenase, reversible (EC 1.2.1.41), encoded by ERR2221404.contigs.RAST.CDS.1676.
- N(2)-acetyl-L-ornithine + L-glutamate <-> N-acetyl-L-glutamate(2-) + Ornithine in the cytosol. ornithine transacetylase (EC 2.3.1.35), encoded by ERR2221404.contigs.RAST.CDS.825.
- N-acetyl-L-glutamate(2-) + ATP -> N-acetyl-L-gamma-glutamyl phosphate(3-) + ADP in the cytosol. acetylglutamate kinase (EC 2.7.2.8), encoded by ERR2221404.contigs.RAST.CDS.824.
- Allophanate + H2O + 3 H+ -> 2 CO2 + 2 Ammonium in the cytosol. allophanate hydrolase (EC 3.5.1.54), encoded by ERR2221404.contigs.RAST.CDS.2151 and ERR2221404.contigs.RAST.CDS.2152.
- L-arginine + H+ -> agmatinium(2+) + CO2 in the cytosol. arginine decarboxylase (EC 4.1.1.19), encoded by ERR2221404.contigs.RAST.CDS.488 or ERR2221404.contigs.RAST.CDS.951.
- agmatinium(2+) + H2O -> Putrescine + Urea in the cytosol. agmatinase (EC 3.5.3.11), encoded by ERR2221404.contigs.RAST.CDS.486.
- H2O + 2 H+ + Urea -> CO2 + 2 Ammonium in the cytosol. urease (EC 3.5.1.5), encoded by (ERR2221404.contigs.RAST.CDS.565 and ERR2221404.contigs.RAST.CDS.564 and ERR2221404.contigs.RAST.CDS.563) or (ERR2221404.contigs.RAST.CDS.569 and ERR2221404.contigs.RAST.CDS.570 and ERR2221404.contigs.RAST.CDS.568 and ERR2221404.contigs.RAST.CDS.567).
- ATP + CO2 + Ammonium <-> ADP + Carbamoyl phosphate + 2 H+ in the cytosol. Carbamate kinase (EC 2.7.2.2), encoded by ERR2221404.contigs.RAST.CDS.3140 or ERR2221404.contigs.RAST.CDS.774.
- 2-Oxoglutarate + erythro-4-hydroxy-L-glutamate(1-) -> 4-hydroxy-2-oxoglutarate(2-) + L-glutamate in the cytosol. L-Erythro-4-Hydroxyglutamate:2-Oxoglutarate Aminotransferase (EC 2.6.1.1), encoded by ERR2221404.contigs.RAST.CDS.405 or ERR2221404.contigs.RAST.CDS.3317 or ERR2221404.contigs.RAST.CDS.1477.
- 4-hydroxy-2-oxoglutarate(2-) <-> glyoxylate + Pyruvate in the cytosol. 2-dehydro-3-deoxy-phosphogluconate aldolase (EC 4.1.2.14), encoded by ERR2221404.contigs.RAST.CDS.2731 and ERR2221404.contigs.RAST.CDS.2731.
- 5-Methylthioadenosine + H2O -> 5-Methylthio-D-ribose + Adenine in the cytosol. methylthioadenosine nucleosidase (EC 3.2.2.16), encoded by (ERR2221404.contigs.RAST.CDS.2091 or ERR2221404.contigs.RAST.CDS.2785 or ERR2221404.contigs.RAST.CDS.3293) and (ERR2221404.contigs.RAST.CDS.3293 or ERR2221404.contigs.RAST.CDS.2091 or ERR2221404.contigs.RAST.CDS.2785).
- 5-Methylthio-D-ribose + ATP -> 5-Methylthio-5-deoxy-D-ribose 1-phosphate + ADP + H+ in the cytosol. 5-methylthioribose kinase (EC 2.7.1.100), encoded by ERR2221404.contigs.RAST.CDS.2754.
- 5-Methylthio-5-deoxy-D-ribose 1-phosphate <-> 5-Methylthio-5-deoxy-D-ribulose 1-phosphate in the cytosol. 5-Methylthioribose-1-Phosphate Isomerase (EC 5.3.1.23), encoded by ERR2221404.contigs.RAST.CDS.2753.
- NADP+ + L-proline <-> 1-Pyrroline-5-carboxylate + 2 H+ + NADPH in the cytosol. L-ProlineNADP+ 5-oxidoreductase (EC 1.5.1.2), encoded by ERR2221404.contigs.RAST.CDS.2479.
- NAD+ + L-proline -> 1-Pyrroline-5-carboxylate + 2 H+ + NADH in the cytosol. L-ProlineNAD+ 5-Oxidoreductase (EC 1.5.1.2, 1.5.99.8), encoded by ERR2221404.contigs.RAST.CDS.2479.

Genes: ERR2221404.contigs.RAST.CDS.824, ERR2221404.contigs.RAST.CDS.823, ERR2221404.contigs.RAST.CDS.94, ERR2221404.contigs.RAST.CDS.486, ERR2221404.contigs.RAST.CDS.2151, ERR2221404.contigs.RAST.CDS.2152, ERR2221404.contigs.RAST.CDS.488, ERR2221404.contigs.RAST.CDS.951, ERR2221404.contigs.RAST.CDS.3140, ERR2221404.contigs.RAST.CDS.774, ERR2221404.contigs.RAST.CDS.2731, ERR2221404.contigs.RAST.CDS.405, ERR2221404.contigs.RAST.CDS.3317, ERR2221404.contigs.RAST.CDS.1477, ERR2221404.contigs.RAST.CDS.1676, ERR2221404.contigs.RAST.CDS.1679, ERR2221404.contigs.RAST.CDS.2091, ERR2221404.contigs.RAST.CDS.2785, ERR2221404.contigs.RAST.CDS.3293, ERR2221404.contigs.RAST.CDS.2753, ERR2221404.contigs.RAST.CDS.2754, ERR2221404.contigs.RAST.CDS.825, ERR2221404.contigs.RAST.CDS.2479, ERR2221404.contigs.RAST.CDS.565, ERR2221404.contigs.RAST.CDS.564, ERR2221404.contigs.RAST.CDS.563, ERR2221404.contigs.RAST.CDS.569, ERR2221404.contigs.RAST.CDS.570, ERR2221404.contigs.RAST.CDS.568, ERR2221404.contigs.RAST.CDS.567

Subsystem: Arginine and proline metabolism